Pathway: Bacterial chemotaxis - Flavobacteriaceae bacterium 3519-10
KEGG pathway fba02030
Organism: Flavobacteriaceae bacterium 3519-10 (Prokaryotes > Bacteria > Bacteroidota > unclassified Flavobacteriaceae)
Genes are placed on KEGG's reference pathway by orthology. The organism may not use every step.
Class: Cellular Processes > Cell motility

## Genes
* FIC_01715: CheB methylesterase [K03412; EC 3.1.1.61, 3.5.1.44]
* FIC_01714: Protein-glutamate O-methyltransferase [K00575; EC 2.1.1.80]
